Thiamine metabolism in Gardnerella vaginalis
Subsystem of 2702.469 (emmamglass/bacterialvaginosis_interactions), a genome-scale metabolic model of Gardnerella vaginalis. It holds 5 reactions and 4 genes.
The model file names no subsystems; reactions are grouped by the subsystem or pathway that their identifiers have in BiGG, VMH, KEGG or MetaCyc, so a group may be only a fragment of its pathway.
The model names genes by KEGG entries, such as gvh:HMPREF9231_0569. These are probably homologs, not this organism's own genes.

reaction | equation | compartment | EC | gene rule | PMID
rxn32104_c: Thiamin Hydrolase | Toxopyrimidine + 4-Methyl-5--2-hydroxyethyl-thiazole => Thiamin + H2O | cytosol | 3.5.99.2 | gvh:HMPREF9231_0569 | -
rxn32226_c: Thiamine Pyrophosphokinase | ATP + Thiamin <=> TPP + AMP + H+ | cytosol | 2.7.6.2 | gvg:HMPREF0421_21167 | -
rxn31790_c: Thiamin Diphosphate Phosphohydrolase | H2O + TPP <=> Phosphate + H+ + Thiamine phosphate | cytosol | 3.6.1.15 | psuu:Psuf_007680 | -
rxn33098_c: Rxnqt-4191.D | Thiamine phosphate + H2O => Phosphate + H+ + Thiamin | cytosol | 3.1.3.-, 3.1.3.100, 3.1.3.2 | psuu:Psuf_007680 | -
rxn31983_c: Hydroxyethylthiazole Kinase | ATP + 4-Methyl-5--2-hydroxyethyl-thiazole <=> 4-Methyl-5--2-phosphoethyl-thiazole + ADP + H+ | cytosol | 2.7.1.50 | bmet:BMMGA3_07545 | -